Degradation of aromatic compounds - Psilocybe cubensis (magic mushroom)
KEGG pathway pcub01220
Organism: Psilocybe cubensis (magic mushroom) (Eukaryotes > Fungi > Basidiomycetes > Agaricomycetes)
The steps and any description are KEGG's general ones. This genome's genes are matched to them by orthology.
Only part of this genome's gene assignments is listed here.
Class: Pathway map

Reactions
- Benzoate => 4-Hydroxybenzoate. Benzoate + [Reduced NADPH---hemoprotein reductase] + Oxygen <=> 4-Hydroxybenzoate + [Oxidized NADPH---hemoprotein reductase] + H2O (R01295, EC 1.14.14.92). Catalysed by benzoate 4-monooxygenase: JR316_0009077.
- 3-Carboxy-cis,cis-muconate => 2-Carboxy-2,5-dihydro-5-oxofuran-2-acetate. 2-Carboxy-2,5-dihydro-5-oxofuran-2-acetate <=> 3-Carboxy-cis,cis-muconate (R03307, EC 5.5.1.2). Catalysed by 3-carboxy-cis,cis-muconate cycloisomerase: JR316_0009673.
- 2-Carboxy-2,5-dihydro-5-oxofuran-2-acetate => 2-Oxo-2,3-dihydrofuran-5-acetate. 2-Carboxy-2,5-dihydro-5-oxofuran-2-acetate <=> 2-Oxo-2,3-dihydrofuran-5-acetate + CO2 (R03470, EC 4.1.1.44). Catalysed by 4-carboxymuconolactone decarboxylase: JR316_0001832.
- epsilon-Caprolactone => 6-Hydroxyhexanoic acid. epsilon-Caprolactone + H2O <=> 6-Hydroxyhexanoic acid (R03751, EC 3.1.1.17). Catalysed by gluconolactonase: JR316_0006621, JR316_0006622, JR316_0010396, JR316_0011421.
- 6-Hydroxyhexanoic acid => Adipate semialdehyde. 6-Hydroxyhexanoic acid + NADP+ <=> Adipate semialdehyde + NADPH + H+ (R05231, EC 1.1.1.2). Catalysed by alcohol dehydrogenase (NADP+): JR316_0009580, JR316_0009591.
- 1-Hydroxymethylnaphthalene => 1-Naphthaldehyde. 1-Hydroxymethylnaphthalene + NAD+ <=> 1-Naphthaldehyde + NADH + H+ (R06917, EC 1.1.1.1). Catalysed by S-(hydroxymethyl)glutathione dehydrogenase / alcohol dehydrogenase: JR316_0004541; alcohol dehydrogenase, propanol-preferring: JR316_0008859.
- (2-Naphthyl)methanol => 2-Naphthaldehyde. (2-Naphthyl)methanol + NAD+ <=> 2-Naphthaldehyde + NADH + H+ (R06927, EC 1.1.1.1). Catalysed by S-(hydroxymethyl)glutathione dehydrogenase / alcohol dehydrogenase: JR316_0004541; alcohol dehydrogenase, propanol-preferring: JR316_0008859.
